# Biosynthesis of secondary metabolites - Streptomyces sp. JL2001 (part 2 of 2)
KEGG pathway stjl01110
Organism: Streptomyces sp. JL2001 (Prokaryotes > Bacteria > Actinomycetota > Streptomyces)
Derived from the reference map by orthology, which does not show that the pathway is active here.
Only part of this genome's gene assignments is listed here.

Further reactions:
* L-Glutamate + L-Cysteine => gamma-L-Glutamyl-L-cysteine. ATP + L-Glutamate + L-Cysteine <=> ADP + Orthophosphate + gamma-L-Glutamyl-L-cysteine (R00894, EC 6.3.2.2). Catalysed by glutamate---cysteine ligase: egtA (ACE1OA_04420).
* gamma-L-Glutamyl-L-cysteine + Hercynine => gamma-L-Glutamyl-S-(hercyn-2-yl)-L-cysteine S-oxide. Hercynine + gamma-L-Glutamyl-L-cysteine + Oxygen <=> gamma-L-Glutamyl-S-(hercyn-2-yl)-L-cysteine S-oxide + H2O (R11013, EC 1.14.99.50). Catalysed by gamma-glutamyl hercynylcysteine S-oxide synthase: egtB (ACE1OA_04425).
* Ultra-long-chain mono-unsaturated trans-2-enoyl-[acyl-carrier protein] <=> Ultra-long-chain mono-unsaturated acyl-[acyl-carrier protein]. Ultra-long-chain mono-unsaturated acyl-[acyl-carrier protein] + NAD+ <=> Ultra-long-chain mono-unsaturated trans-2-enoyl-[acyl-carrier protein] + NADH + H+ (R13269, EC 1.3.1.118). Catalysed by meromycolic acid enoyl-[acyl-carrier protein] reductase: fabI (ACE1OA_27065).
* Ultra-long-chain di-unsaturated trans-2-enoyl-[acyl-carrier protein] <=> Ultra-long-chain di-unsaturated acyl-[acyl-carrier protein]. Ultra-long-chain di-unsaturated acyl-[acyl-carrier protein] + NAD+ <=> Ultra-long-chain di-unsaturated trans-2-enoyl-[acyl-carrier protein] + NADH + H+ (R13273, EC 1.3.1.118). Catalysed by meromycolic acid enoyl-[acyl-carrier protein] reductase: fabI.
* Malonyl-CoA <=> 3,5-Dihydroxyphenylacetyl-CoA. 4 Malonyl-CoA <=> 3,5-Dihydroxyphenylacetyl-CoA + 3 CoA + 4 CO2 + H2O (R06625, EC 2.3.1.246). Catalysed by 3,5-dihydroxyphenylacetyl-CoA synthase: dpgA (ACE1OA_06820).
* Acetate <=> Acetyl-CoA. ATP + Acetate + CoA <=> AMP + Diphosphate + Acetyl-CoA (R00235, EC 6.2.1.1). Catalysed by acetyl-CoA synthetase: ACE1OA_07565.
* Propanoyl-CoA + Acetyl-CoA <=> 2-Methylacetoacetyl-CoA. Propanoyl-CoA + Acetyl-CoA <=> CoA + 2-Methylacetoacetyl-CoA (R00927, EC 2.3.1.16). Catalysed by acetyl-CoA acyltransferase: ACE1OA_02955, ACE1OA_24370.
* Malonyl-CoA <=> Dodecanoyl-[acyl-carrier protein]. Malonyl-CoA + Acetyl-CoA <=> Dodecanoyl-[acyl-carrier protein] (R11671). Catalysed by 3-oxoacyl-[acyl-carrier protein] reductase: ACE1OA_07380.
* Phosphoenolpyruvate + Glycerone <=> Pyruvate + Glycerone phosphate (R01012, EC 2.7.1.121). Catalysed by phosphoenolpyruvate---glycerone phosphotransferase subunit DhaK: dhaK (ACE1OA_31420).
* Pyruvate <=> Phosphoenolpyruvate. ATP + Pyruvate <=> ADP + Phosphoenolpyruvate (R00200, EC 2.7.1.40). Catalysed by pyruvate kinase: pyk (ACE1OA_10755), pyk (ACE1OA_26100).
* Pyruvate <=> Acetyl-CoA. Pyruvate + CoA + NAD+ <=> Acetyl-CoA + CO2 + NADH + H+ (R00209, EC 1.2.1.104). Catalysed by pyruvate dehydrogenase E1 component subunit alpha: pdhA (ACE1OA_02765); pyruvate dehydrogenase E1 component: aceE (ACE1OA_23895), aceE (ACE1OA_25085); dihydrolipoyl dehydrogenase: lpdA.
* Sinapyl alcohol <=> Syringyl lignin (R03919, EC 1.11.1.21). Catalysed by catalase-peroxidase: katG (ACE1OA_03750), katG (ACE1OA_33270).
* Coniferyl alcohol <=> Guaiacyl lignin (R02596, EC 1.11.1.21). Catalysed by catalase-peroxidase: katG.
* 4-Coumaryl alcohol <=> p-Hydroxyphenyl lignin (R04007, EC 1.11.1.21). Catalysed by catalase-peroxidase: katG.
* 3-[(1-Carboxyvinyl)oxy]benzoate <=> 6-Amino-6-deoxyfutalosine. S-Adenosyl-L-methionine + 3-[(1-Carboxyvinyl)oxy]benzoate + H2O <=> 6-Amino-6-deoxyfutalosine + L-Methionine + HCO3- (R10667, EC 2.5.1.120). Catalysed by aminodeoxyfutalosine synthase: mqnE (ACE1OA_19780).
* Dehypoxanthine futalosine <=> Cyclic dehypoxanthine futalosine. Dehypoxanthine futalosine + S-Adenosyl-L-methionine <=> Cyclic dehypoxanthine futalosine + 5'-Deoxyadenosine + L-Methionine (R08588, EC 1.21.98.1). Catalysed by cyclic dehypoxanthinyl futalosine synthase: mqnC (ACE1OA_14985).
* Cyclic dehypoxanthine futalosine <=> 1,4-Dihydroxy-6-naphthoate. Cyclic dehypoxanthine futalosine <=> 1,4-Dihydroxy-6-naphthoate + Glycerone (R08589, EC 4.1.99.29). Catalysed by 5,8-dihydroxy-2-naphthoate synthase: ACE1OA_15440.
* 2,3-Dihydroxybenzoate <=> Enterochelin. 6 ATP + 3 2,3-Dihydroxybenzoate + 3 L-Serine <=> Enterochelin + 6 AMP + 6 Diphosphate (R07644, EC 6.3.2.14). Catalysed by enterobactin synthetase component D / holo-[acyl-carrier protein] synthase: ACE1OA_07640.
* L-Valine <=> 3-Methyl-2-oxobutanoic acid. L-Valine + Pyruvate <=> 3-Methyl-2-oxobutanoic acid + L-Alanine (R01215, EC 2.6.1.66). Catalysed by alanine-synthesizing transaminase: ACE1OA_26285.
* 2-Oxoglutarate <=> Succinyl-CoA. 2-Oxoglutarate + CoA + NAD+ <=> Succinyl-CoA + CO2 + NADH + H+ (R08549, EC 1.2.1.105). Catalysed by dihydrolipoyl dehydrogenase: lpdA.
* L-Glutamate <=> 2-Oxoglutarate. 2 L-Glutamate + NADP+ <=> L-Glutamine + 2-Oxoglutarate + NADPH + H+ (R00114, EC 1.4.1.13). Catalysed by glutamate synthase (NADPH) large chain: gltB (ACE1OA_25905); glutamate synthase (NADPH) small chain: ACE1OA_25910.
* L-Glutamate <=> L-Glutamyl 5-phosphate. ATP + L-Glutamate <=> ADP + L-Glutamyl 5-phosphate (R00239, EC 2.7.2.11). Catalysed by glutamate 5-kinase: proB (ACE1OA_22965).
* N-Acetyl-L-glutamate <=> N-Acetyl-L-glutamate 5-phosphate. ATP + N-Acetyl-L-glutamate <=> ADP + N-Acetyl-L-glutamate 5-phosphate (R02649, EC 2.7.2.8). Catalysed by acetylglutamate kinase: ACE1OA_11315.
* Uroporphyrinogen I <=> Coproporphyrinogen I. Uroporphyrinogen I <=> Coproporphyrinogen I + 4 CO2 (R04972, EC 4.1.1.37). Catalysed by uroporphyrinogen decarboxylase: hemE.
* Coproporphyrinogen III <=> Coproporphyrin III. Coproporphyrinogen III + 3 Oxygen <=> Coproporphyrin III + 3 Hydrogen peroxide (R04178, EC 1.3.3.15). Catalysed by protoporphyrinogen/coproporphyrinogen III oxidase: hemG.
* 3-Phospho-D-glycerate <=> 3-Phospho-D-glyceroyl phosphate. ATP + 3-Phospho-D-glycerate <=> ADP + 3-Phospho-D-glyceroyl phosphate (R01512, EC 2.7.2.3). Catalysed by phosphoglycerate kinase: pgk (ACE1OA_26490).
* L-Serine <=> Pyruvate. L-Serine <=> Pyruvate + Ammonia (R00220, EC 4.3.1.19). Catalysed by threonine dehydratase: ilvA (ACE1OA_13190).
* L-Serine <=> O-Phospho-L-serine. O-Phospho-L-serine + H2O <=> L-Serine + Orthophosphate (R00582, EC 3.1.3.3). Catalysed by phosphoserine phosphatase: serB (ACE1OA_27100).
* O-Phospho-L-serine <=> 3-Phosphonooxypyruvate. O-Phospho-L-serine + 2-Oxoglutarate <=> 3-Phosphonooxypyruvate + L-Glutamate (R04173, EC 2.6.1.52). Catalysed by phosphoserine aminotransferase: serC (ACE1OA_15330).
* L-Cystathionine <=> L-Homocysteine. L-Cystathionine + H2O <=> L-Homocysteine + Ammonia + Pyruvate (R01286, EC 4.4.1.13). Catalysed by cysteine-S-conjugate beta-lyase: ACE1OA_18520.
* L-Homocysteine <=> L-Methionine. 5-Methyltetrahydropteroyltri-L-glutamate + L-Homocysteine <=> Tetrahydropteroyltri-L-glutamate + L-Methionine (R04405, EC 2.1.1.14). Catalysed by 5-methyltetrahydropteroyltriglutamate--homocysteine methyltransferase: metE (ACE1OA_08450).
* L-Homocysteine <=> L-Methionine. S-Methyl-L-methionine + L-Homocysteine <=> 2 L-Methionine (R11063, EC 2.1.1.10). Catalysed by homocysteine S-methyltransferase: mmuM (ACE1OA_08400).
* D-Glycerate <=> 2-Phospho-D-glycerate. D-Glycerate + ATP <=> 2-Phospho-D-glycerate + ADP (R08572, EC 2.7.1.165). Catalysed by glycerate 2-kinase: ACE1OA_07050.
* Ammonia <=> L-Glutamine. L-Glutamine + H2O <=> L-Glutamate + Ammonia (R00256, EC 3.5.1.2, 6.3.5.5). Catalysed by carbamoyl-phosphate synthase large subunit: carB; carbamoyl-phosphate synthase small subunit: carA; phosphoribosylformylglycinamidine synthase subunit PurQ / glutaminase: purQ (ACE1OA_16480).
* ATP + Glycerol <=> ADP + sn-Glycerol 3-phosphate (R00847, EC 2.7.1.30). Catalysed by glycerol kinase: glpK (ACE1OA_28005).
* ADP <=> ATP. ATP + NDP <=> ADP + Nucleoside triphosphate (R00331, EC 2.7.4.6). Catalysed by nucleoside-diphosphate kinase: ndk (ACE1OA_22825).
* N-Acetyl-L-glutamate 5-semialdehyde <=> N-Acetyl-L-glutamate 5-phosphate. N-Acetyl-L-glutamate 5-semialdehyde + Orthophosphate + NADP+ <=> N-Acetyl-L-glutamate 5-phosphate + NADPH + H+ (R03443, EC 1.2.1.38). Catalysed by N-acetyl-gamma-glutamyl-phosphate reductase: argC (ACE1OA_28430).
* D-Glyceraldehyde 3-phosphate <=> Glycerone phosphate (R01015, EC 5.3.1.1). Catalysed by triosephosphate isomerase (TIM): tpiA (ACE1OA_26495).
* D-Ribose 5-phosphate <=> 5-Phospho-alpha-D-ribose 1-diphosphate. ATP + D-Ribose 5-phosphate <=> AMP + 5-Phospho-alpha-D-ribose 1-diphosphate (R01049, EC 2.7.6.1). Catalysed by ribose-phosphate pyrophosphokinase: ACE1OA_20565.
* D-Glyceraldehyde 3-phosphate + Sedoheptulose 7-phosphate <=> D-Erythrose 4-phosphate + D-Fructose 6-phosphate. Sedoheptulose 7-phosphate + D-Glyceraldehyde 3-phosphate <=> D-Erythrose 4-phosphate + D-Fructose 6-phosphate (R08575, EC 2.2.1.2). Catalysed by transaldolase: tal (ACE1OA_26555).
* D-Fructose 6-phosphate <=> D-Fructose 1,6-bisphosphate. D-Fructose 1,6-bisphosphate + H2O <=> D-Fructose 6-phosphate + Orthophosphate (R00762, EC 3.1.3.11). Catalysed by fructose-1,6-bisphosphatase II: glpX (ACE1OA_12705).
* 2-Oxoadipate <=> Glutaryl-CoA. 2-Oxoadipate + CoA + NAD+ <=> Glutaryl-CoA + CO2 + NADH + H+ (R01933, EC 1.2.1.-). Catalysed by dihydrolipoyl dehydrogenase: lpdA.
* Indole <=> L-Tryptophan. L-Serine + Indole <=> L-Tryptophan + H2O (R00674, EC 4.2.1.20). Catalysed by tryptophan synthase alpha chain: trpA.
* Urea-1-carboxylate <=> CO2. Urea-1-carboxylate + H2O <=> 2 CO2 + 2 Ammonia (R00005, EC 3.5.1.54). Catalysed by allophanate hydrolase: atzF (ACE1OA_04775).
* alpha-D-Glucose 6-phosphate <=> beta-D-Glucose 6-phosphate (R02739, EC 5.3.1.9). Catalysed by glucose-6-phosphate isomerase: pgi (ACE1OA_26525).
* beta-D-Glucose 6-phosphate <=> D-Glucono-1,5-lactone 6-phosphate. beta-D-Glucose 6-phosphate + NADP+ <=> D-Glucono-1,5-lactone 6-phosphate + NADPH + H+ (R02736, EC 1.1.1.363, 1.1.1.49). Catalysed by glucose-6-phosphate 1-dehydrogenase: zwf (ACE1OA_26550).
* D-Glucono-1,5-lactone 6-phosphate <=> 6-Phospho-D-gluconate. D-Glucono-1,5-lactone 6-phosphate + H2O <=> 6-Phospho-D-gluconate (R02035, EC 3.1.1.31). Catalysed by 6-phosphogluconolactonase: pgl (ACE1OA_26540).
* 6-Phospho-D-gluconate <=> D-Ribulose 5-phosphate. 6-Phospho-D-gluconate + NADP+ <=> D-Ribulose 5-phosphate + CO2 + NADPH + H+ (R01528, EC 1.1.1.44). Catalysed by 6-phosphogluconate dehydrogenase: gnd (ACE1OA_17510).
* 6-Phospho-D-gluconate <=> D-Ribulose 5-phosphate. 6-Phospho-D-gluconate + NAD+ <=> D-Ribulose 5-phosphate + CO2 + NADH + H+ (R10221, EC 1.1.1.343). Catalysed by 6-phosphogluconate dehydrogenase: gnd.
* beta-D-Glucose 6-phosphate <=> D-Glucono-1,5-lactone 6-phosphate. beta-D-Glucose 6-phosphate + NAD+ <=> D-Glucono-1,5-lactone 6-phosphate + NADH + H+ (R10907, EC 1.1.1.363). Catalysed by glucose-6-phosphate 1-dehydrogenase: zwf.
* alpha-D-Glucose 6-phosphate <=> beta-D-Fructose 6-phosphate (R02740, EC 5.3.1.9). Catalysed by glucose-6-phosphate isomerase: pgi.
* alpha-D-Glucose 6-phosphate <=> D-Fructose 6-phosphate (R13199, EC 5.3.1.9). Catalysed by glucose-6-phosphate isomerase: pgi.
* D-Glucose 6-phosphate <=> D-Glucose. ATP + D-Glucose <=> ADP + D-Glucose 6-phosphate (R00299, EC 2.7.1.2). Catalysed by glucokinase: ACE1OA_07290, ACE1OA_15640, ACE1OA_25380.
* D-Glucose 6-phosphate <=> D-Fructose 6-phosphate (R00771, EC 5.3.1.9). Catalysed by glucose-6-phosphate isomerase: pgi.
* D-Glucose 6-phosphate <=> 1D-myo-Inositol 3-phosphate (R07324, EC 5.5.1.4). Catalysed by myo-inositol-1-phosphate synthase: ACE1OA_06465.
* Starch <=> D-Glucose 1-phosphate. Starch + Orthophosphate <=> Amylose + D-Glucose 1-phosphate (R02111, EC 2.4.1.1). Catalysed by glycogen phosphorylase: glgP (ACE1OA_10620); 4-alpha-glucanotransferase: malQ (ACE1OA_22605).
* Starch <=> Maltose + Dextrin. Starch <=> Dextrin + Maltose (R02112, EC 3.2.1.1). Catalysed by alpha-amylase: ACE1OA_24870.
* Maltodextrin <=> Maltose. Maltodextrin + H2O <=> Maltose (R11262, EC 3.2.1.1). Catalysed by alpha-amylase: ACE1OA_24870.
* Succinate <=> Succinyl-CoA. ATP + Succinate + CoA <=> ADP + Orthophosphate + Succinyl-CoA (R00405, EC 6.2.1.5). Catalysed by succinyl-CoA synthetase alpha subunit: sucD (ACE1OA_13810); succinyl-CoA synthetase beta subunit: sucC (ACE1OA_13815).
* L-Threonine <=> 2-Oxobutanoate. L-Threonine <=> 2-Oxobutanoate + Ammonia (R00996, EC 4.3.1.19). Catalysed by threonine dehydratase: ilvA.
* Penicillin <=> Penicilloic acid. Penicillin + H2O <=> Penicilloic acid (R06363, EC 3.5.2.6). Catalysed by beta-lactamase class A: bla (ACE1OA_04065).
* IMP <=> 1-(5'-Phosphoribosyl)-5-formamido-4-imidazolecarboxamide. IMP + H2O <=> 1-(5'-Phosphoribosyl)-5-formamido-4-imidazolecarboxamide (R01127, EC 3.5.4.10). Catalysed by phosphoribosylaminoimidazolecarboxamide formyltransferase / IMP cyclohydrolase: purH (ACE1OA_13785).
* Xanthosine 5'-phosphate <=> Xanthine. Xanthosine 5'-phosphate + Diphosphate <=> Xanthine + 5-Phospho-alpha-D-ribose 1-diphosphate (R02142, EC 2.4.2.8). Catalysed by hypoxanthine phosphoribosyltransferase: hpt (ACE1OA_19130).
* Sulfate <=> Adenylyl sulfate. ATP + Sulfate <=> Diphosphate + Adenylyl sulfate (R00529, EC 2.7.7.4). Catalysed by sulfate adenylyltransferase subunit 2: cysD (ACE1OA_07865), cysD (ACE1OA_11305), cysD (ACE1OA_30920).
* Ethanol <=> Acetaldehyde. Ethanol + NAD+ <=> Acetaldehyde + NADH + H+ (R00754, EC 1.1.1.1). Catalysed by S-(hydroxymethyl)glutathione dehydrogenase / alcohol dehydrogenase: ACE1OA_27710.
* 5-Phosphoribosylamine <=> 5-Phospho-alpha-D-ribose 1-diphosphate. 5-Phosphoribosylamine + Diphosphate + L-Glutamate <=> L-Glutamine + 5-Phospho-alpha-D-ribose 1-diphosphate + H2O (R01072, EC 2.4.2.14). Catalysed by amidophosphoribosyltransferase: purF (ACE1OA_16445).
* beta-D-Glucose <=> beta-D-Glucose 6-phosphate. ATP + beta-D-Glucose <=> ADP + beta-D-Glucose 6-phosphate (R01600, EC 2.7.1.2). Catalysed by glucokinase: ACE1OA_07290, ACE1OA_15640, ACE1OA_25380.
* beta-D-Glucose <=> beta-D-Glucose 6-phosphate. Polyphosphate + beta-D-Glucose <=> Polyphosphate + beta-D-Glucose 6-phosphate (R02187, EC 2.7.1.63). Catalysed by polyphosphate glucokinase: ppgK (ACE1OA_12670).
* Apo-[acyl-carrier protein] <=> Acyl-carrier protein. CoA + Apo-[acyl-carrier protein] <=> Adenosine 3',5'-bisphosphate + Acyl-carrier protein (R01625, EC 2.7.8.7). Catalysed by enterobactin synthetase component D / holo-[acyl-carrier protein] synthase: ACE1OA_07640.
* alpha-D-Glucose <=> alpha-D-Glucose 6-phosphate. ATP + alpha-D-Glucose <=> ADP + alpha-D-Glucose 6-phosphate (R01786, EC 2.7.1.2). Catalysed by glucokinase: ACE1OA_07290, ACE1OA_15640, ACE1OA_25380.
* alpha-D-Glucose <=> alpha-D-Glucose 6-phosphate. Polyphosphate + alpha-D-Glucose <=> Polyphosphate + alpha-D-Glucose 6-phosphate (R02189, EC 2.7.1.63). Catalysed by polyphosphate glucokinase: ppgK.
* 5'-Phosphoribosylglycinamide <=> 5'-Phosphoribosyl-N-formylglycinamide. 10-Formyltetrahydrofolate + 5'-Phosphoribosylglycinamide <=> Tetrahydrofolate + 5'-Phosphoribosyl-N-formylglycinamide (R04325, EC 2.1.2.2). Catalysed by phosphoribosylglycinamide formyltransferase 1: purN (ACE1OA_13790).
* 5'-Phosphoribosyl-N-formylglycinamide <=> 2-(Formamido)-N1-(5'-phosphoribosyl)acetamidine. ATP + 5'-Phosphoribosyl-N-formylglycinamide + L-Glutamine + H2O <=> ADP + Orthophosphate + 2-(Formamido)-N1-(5'-phosphoribosyl)acetamidine + L-Glutamate (R04463, EC 6.3.5.3). Catalysed by phosphoribosylformylglycinamidine synthase subunit PurS: purS (ACE1OA_16485); phosphoribosylformylglycinamidine synthase subunit PurQ / glutaminase: purQ; phosphoribosylformylglycinamidine synthase subunit PurL: purL (ACE1OA_16475).
* 2-(Formamido)-N1-(5'-phosphoribosyl)acetamidine <=> Aminoimidazole ribotide. ATP + 2-(Formamido)-N1-(5'-phosphoribosyl)acetamidine <=> ADP + Orthophosphate + Aminoimidazole ribotide (R04208, EC 6.3.3.1). Catalysed by phosphoribosylformylglycinamidine cyclo-ligase: purM (ACE1OA_16440).
* 1-(5'-Phosphoribosyl)-5-amino-4-(N-succinocarboxamide)-imidazole <=> 1-(5'-Phosphoribosyl)-5-amino-4-imidazolecarboxamide. 1-(5'-Phosphoribosyl)-5-amino-4-(N-succinocarboxamide)-imidazole <=> Fumarate + 1-(5'-Phosphoribosyl)-5-amino-4-imidazolecarboxamide (R04559, EC 4.3.2.2). Catalysed by adenylosuccinate lyase: purB (ACE1OA_29865).
* 1-(5'-Phosphoribosyl)-5-amino-4-imidazolecarboxamide <=> 1-(5'-Phosphoribosyl)-5-formamido-4-imidazolecarboxamide. 10-Formyltetrahydrofolate + 1-(5'-Phosphoribosyl)-5-amino-4-imidazolecarboxamide <=> Tetrahydrofolate + 1-(5'-Phosphoribosyl)-5-formamido-4-imidazolecarboxamide (R04560, EC 2.1.2.3). Catalysed by phosphoribosylaminoimidazolecarboxamide formyltransferase / IMP cyclohydrolase: purH.
* Diplopterol <=> Squalene. Squalene + H2O <=> Diplopterol (R07323, EC 4.2.1.129). Catalysed by squalene-hopene/tetraprenyl-beta-curcumene cyclase: shc (ACE1OA_05850).
* Butanoyl-CoA <=> Crotonoyl-CoA. Butanoyl-CoA + NADP+ <=> Crotonoyl-CoA + NADPH + H+ (R09738, EC 1.3.1.86). Catalysed by crotonyl-CoA reductase: ccrA (ACE1OA_06975).
* Links Very-long-chain acyl-[acyl-carrier protein] and Very-long-chain trans-2-enoyl-[acyl-carrier protein]. Very-long-chain acyl-[acyl-carrier protein] + NAD+ <=> Very-long-chain trans-2-enoyl-[acyl-carrier protein] + NADH + H+ (R13265, EC 1.3.1.118). Catalysed by meromycolic acid enoyl-[acyl-carrier protein] reductase: fabI.
* UDP-glucose <=> D-Glucose 1-phosphate. UTP + D-Glucose 1-phosphate <=> Diphosphate + UDP-glucose (R00289, EC 2.7.7.9). Catalysed by UTP--glucose-1-phosphate uridylyltransferase: galU (ACE1OA_20275), galU (ACE1OA_22885).
* alpha,alpha'-Trehalose 6-phosphate <=> alpha,alpha-Trehalose. alpha,alpha'-Trehalose 6-phosphate + H2O <=> alpha,alpha-Trehalose + Orthophosphate (R02778, EC 3.1.3.12). Catalysed by trehalose 6-phosphate phosphatase: otsB (ACE1OA_15625).
* (S)-3-Methyl-2-oxopentanoic acid + Enzyme N6-(lipoyl)lysine <=> [Dihydrolipoyllysine-residue (2-methylpropanoyl)transferase] S-(2-methylbutanoyl)dihydrolipoyllysine + CO2 (R04225, EC 1.2.4.4). Catalysed by 2-oxoisovalerate dehydrogenase E1 component subunit alpha: pdhA (ACE1OA_17770), pdhA (ACE1OA_17855).
* Enzyme N6-(dihydrolipoyl)lysine + NAD+ <=> Enzyme N6-(lipoyl)lysine + NADH + H+ (R07618, EC 1.8.1.4). Catalysed by dihydrolipoyl dehydrogenase: lpdA.
* Long-chain acyl-[acyl-carrier protein] + NAD+ <=> Long-chain trans-2-enoyl-[acyl-carrier protein] + NADH + H+ (R13261, EC 1.3.1.118). Catalysed by meromycolic acid enoyl-[acyl-carrier protein] reductase: fabI.

Other genes on the map:
* ppdK (ACE1OA_23410): pyruvate, orthophosphate dikinase [K01006; EC 2.7.9.1]
* argC (ACE1OA_11350): [amino group carrier protein]-6-phospho-L-2-aminoadipate/5-phospho-L-glutamate reductase [K05829; EC 1.2.1.103, 1.2.1.106]
* argC (ACE1OA_31005): [amino group carrier protein]-6-phospho-L-2-aminoadipate/5-phospho-L-glutamate reductase [K05829; EC 1.2.1.103, 1.2.1.106]
* egtC (ACE1OA_04430): gamma-glutamyl hercynylcysteine S-oxide hydrolase [K07008; EC 3.5.1.118]

Modules complete in this genome:
* Histidine biosynthesis, PRPP => histidine (M00026)
* C5 isoprenoid biosynthesis, non-mevalonate pathway (M00096)
* Leucine biosynthesis, 2-oxoisovalerate => 2-oxoisocaproate (M00432)
* dTDP-L-Rha biosynthesis, Glc-1P => dTDP-L-Rha (M00793)
* Ornithine-ammonia cycle (M00978)
